EMBL GEMs Acetomicrobium hydrogeniformans ATCC BAA 1850: Membrane Lipid Metabolism
Organism: Acetomicrobium hydrogeniformans ATCC BAA 1850
33 reactions and 8 genes.
The model file names no subsystems; reactions are grouped by the subsystem or pathway that their identifiers have in BiGG, VMH, KEGG or MetaCyc, so a group may be only a fragment of its pathway.

1. Acyl-CoA dehydrogenase (butanoyl-CoA) (ACOAD1f), EC 1.3.99.3
   Butanoyl-CoA + FAD ⇌ Crotonoyl-CoA + FADH2  (cytosol)

2. Acyl-CoA dehydrogenase (octanoyl-CoA) (ACOAD3f), EC 1.3.99.3
   FAD + Octanoyl-CoA (n-C8:0CoA) ⇌ FADH2 + Trans-Oct-2-enoyl-CoA  (cytosol)

3. 3-hydroxyacyl-CoA dehydratase (3-hydroxyoctanoyl-CoA) (ECOAH3), EC 4.2.1.74
   (S)-3-Hydroxyoctanoyl-CoA ⇌ H2O + Trans-Oct-2-enoyl-CoA  (cytosol)

4. Acyl-CoA dehydrogenase (dodecanoyl-CoA) (ACOAD5f), EC 1.3.99.3
   Dodecanoyl-CoA (n-C12:0CoA) + FAD → Trans-Dodec-2-enoyl-CoA + FADH2  (cytosol)

5. 3-hydroxyacyl-CoA dehydratase (3-hydroxydodecanoyl-CoA) (ECOAH5), EC 4.2.1.74
   (S)-3-Hydroxydodecanoyl-CoA ⇌ Trans-Dodec-2-enoyl-CoA + H2O  (cytosol)

6. Acyl-CoA dehydrogenase (tetradecanoyl-CoA) (ACOAD6f), EC 1.3.99.3
   FAD + Tetradecanoyl-CoA (n-C14:0CoA) ⇌ FADH2 + Trans-Tetradec-2-enoyl-CoA  (cytosol)

7. 3-cis-2-trans-enoyl-CoA isomerase (CTECOAI6), EC 5.3.3.8
   Tetradecenoyl-CoA (n-C14:1CoA) ⇌ Trans-Tetradec-2-enoyl-CoA  (cytosol)
   Genes: WP_009200857.1

8. 3-hydroxyacyl-CoA dehydratase (3-hydroxytetradecanoyl-CoA) (ECOAH6), EC 4.2.1.74
   (S)-3-Hydroxytetradecanoyl-CoA ⇌ H2O + Trans-Tetradec-2-enoyl-CoA  (cytosol)

9. Acyl-CoA dehydrogenase (octadecanoyl-CoA) (ACOAD8f)
   FAD + Stearoyl-CoA (n-C18:0CoA) ⇌ FADH2 + Trans-Octadec-2-enoyl-CoA  (cytosol)

10. 3-cis-2-trans-enoyl-CoA isomerase (CTECOAI8), EC 5.3.3.8
   Octadecenoyl-CoA (n-C18:1CoA) ⇌ Trans-Octadec-2-enoyl-CoA  (cytosol)
   Genes: WP_009200857.1

11. 3-cis-2-trans-enoyl-CoA isomerase (CTECOAI7), EC 5.3.3.8
   Hexadecenoyl-CoA (n-C16:1CoA) ⇌ Trans-Hexadec-2-enoyl-CoA  (cytosol)
   Genes: WP_009200857.1

12. 3-hydroxyacyl-CoA dehydratase (3-hydroxyhexadecanoyl-CoA) (ECOAH7), EC 4.2.1.74
   (S)-3-Hydroxyhexadecanoyl-CoA ⇌ H2O + Trans-Hexadec-2-enoyl-CoA  (cytosol)

13. 3-hydroxyacyl-CoA dehydrogenase (3-oxooctanoyl-CoA) (HACD3i), EC 1.1.1.35
   (S)-3-Hydroxyoctanoyl-CoA + NAD+ → 3-Oxooctanoyl-CoA + H+ + NADH  (cytosol)
   Genes: WP_009200857.1

14. 3-hydroxyacyl-CoA dehydrogenase (3-oxododecanoyl-CoA) (HACD5i), EC 1.1.1.35
   (S)-3-Hydroxydodecanoyl-CoA + NAD+ → 3-Oxododecanoyl-CoA + H+ + NADH  (cytosol)
   Genes: WP_009200857.1

15. 3-hydroxyacyl-CoA dehydrogenase (3-oxotetradecanoyl-CoA) (HACD6i), EC 1.1.1.35
   (S)-3-Hydroxytetradecanoyl-CoA + NAD+ → 3-Oxotetradecanoyl-CoA + H+ + NADH  (cytosol)
   Genes: WP_009200857.1

16. 3-hydroxyacyl-CoA dehydrogenase (3-oxohexadecanoyl-CoA) (HACD7i), EC 1.1.1.35
   (S)-3-Hydroxyhexadecanoyl-CoA + NAD+ → 3-Oxohexadecanoyl-CoA + H+ + NADH  (cytosol)
   Genes: WP_009200857.1

17. Acetyl-CoA C-acyltransferase (tetradecanoyl-CoA) (r) (ACACT7r), EC 2.3.1.9
   Acetyl-CoA + Tetradecanoyl-CoA (n-C14:0CoA) ⇌ 3-Oxohexadecanoyl-CoA + CoA  (cytosol)

18. Acetyl-CoA C-acetyltransferase (ACACT1r), EC 2.3.1.9
   2 Acetyl-CoA ⇌ Acetoacetyl-CoA + CoA  (cytosol)
   Genes: WP_009202130.1

19. 3-hydroxyacyl-CoA dehydrogenase (acetoacetyl-CoA) (HACD1), EC 1.1.1.35
   Acetoacetyl-CoA + H+ + NADH ⇌ (S)-3-Hydroxybutanoyl-CoA + NAD+  (cytosol)

20. 3-hydroxyacyl-CoA dehydrogenase (acetoacetyl-CoA) (HACD1i), EC 1.1.1.35
   (S)-3-Hydroxybutanoyl-CoA + NAD+ → Acetoacetyl-CoA + H+ + NADH  (cytosol)
   Genes: WP_009200857.1

21. 3-ketoacyl-CoA thiolase (KAT1), EC 2.3.1.9
   Acetoacetyl-CoA + CoA → 2 Acetyl-CoA  (cytosol)

22. Acetyl-CoA C-acyltransferase (butanoyl-CoA) (r) (ACACT2r), EC 2.3.1.9
   Acetyl-CoA + Butanoyl-CoA ⇌ 3-Oxohexanoyl-CoA + CoA  (cytosol)
   Genes: WP_009202130.1

23. 3-hydroxyacyl-CoA dehydrogenase (3-oxohexanoyl-CoA) (HACD2), EC 1.1.1.35
   3-Oxohexanoyl-CoA + H+ + NADH ⇌ (S)-3-Hydroxyhexanoyl-CoA + NAD+  (cytosol)

24. 3-hydroxyacyl-CoA dehydrogenase (3-oxohexanoyl-CoA) (HACD2i), EC 1.1.1.35
   (S)-3-Hydroxyhexanoyl-CoA + NAD+ → 3-Oxohexanoyl-CoA + H+ + NADH  (cytosol)
   Genes: WP_009200857.1

25. Acetyl-CoA C-acyltransferase (octanoyl-CoA) (r) (ACACT4r), EC 2.3.1.9
   Acetyl-CoA + Octanoyl-CoA (n-C8:0CoA) ⇌ 3-Oxodecanoyl-CoA + CoA  (cytosol)

26. Acetyl-CoA carboxylase (ACCOAC), EC 6.4.1.2
   Acetyl-CoA + ATP + Bicarbonate → ADP + H+ + Malonyl-CoA + Phosphate  (cytosol)
   Genes: WP_009202118.1 and WP_040348774.1

27. Malonyl-CoA-ACP transacylase (MCOATA), EC 2.3.1.86
   Acyl carrier protein + Malonyl-CoA ⇌ CoA + Malonyl-[acyl-carrier protein]  (cytosol)
   Genes: WP_009201351.1 or (WP_009201349.1 and WP_009201351.1)

28. Beta-ketoacyl-ACP synthase (KAS14), EC 2.3.1.86
   Acetyl-ACP + H+ + Malonyl-[acyl-carrier protein] → Acyl carrier protein + Acetoacetyl-ACP + CO2  (cytosol)
   Genes: WP_040348106.1 or WP_057940859.1

29. Acetyl-CoA ACP transacylase (ACOATA), EC 2.3.1.86
   Acyl carrier protein + Acetyl-CoA ⇌ Acetyl-ACP + CoA  (cytosol)
   Genes: WP_040348106.1 or WP_057940859.1 or (WP_009201349.1 and WP_040348106.1)

30. Beta-ketoacyl-ACP synthase (2) (KAS15), EC 2.3.1.180
   Acetyl-CoA + H+ + Malonyl-[acyl-carrier protein] → Acetoacetyl-ACP + CO2 + CoA  (cytosol)
   Genes: WP_040348106.1 or WP_057940859.1

31. Malonyl-ACP decarboxylase (MACPD), EC 4.1.1.87
   H+ + Malonyl-[acyl-carrier protein] → Acetyl-ACP + CO2  (cytosol)
   Genes: WP_040348106.1 or WP_057940859.1

32. 3-hydroxyacyl-CoA dehydrogenase (3-oxooctadecanoyl-CoA), peroxisomal (HACD8), EC 1.1.1.35
   3-Oxooctadecanoyl-CoA + H+ + NADH ⇌ (S)-3-Hydroxyoctadecanoyl-CoA + NAD+  (cytosol)

33. 3-hydroxyacyl-CoA dehydrogenase (3-oxooctadecanoyl-CoA) (HACD8i), EC 1.1.1.35
   (S)-3-Hydroxyoctadecanoyl-CoA + NAD+ → 3-Oxooctadecanoyl-CoA + H+ + NADH  (cytosol)
   Genes: WP_009200857.1

Genes: WP_009202130.1, WP_009202118.1, WP_040348774.1, WP_040348106.1, WP_057940859.1, WP_009201349.1, WP_009200857.1, WP_009201351.1